Organism: Mus musculus
Category: Metabolic
Propagated by homology from PW035439

Reactions among these elements
1. Dihydroxyacetone phosphate + NADH => Glycerol 3-phosphate + NAD; enzyme: Glycerol-3-phosphate dehydrogenase [NAD(+)], cytoplasmic (Gpd1)
2. Eicosadienoyl-CoA + Glycerol 3-phosphate => Coenzyme A + LysoPA(20:2(11Z,14Z)/0:0); enzyme: Glycerol-3-phosphate acyltransferase (Gpam)
3. LysoPA(20:2(11Z,14Z)/0:0) + Pentadecanoyl-CoA => Coenzyme A + PA(20:2(11Z,14Z)/15:0); enzyme: 1-Acyl-sn-glycerol-3-phosphate acyltransferase
4. PA(20:2(11Z,14Z)/15:0) + Water => DG(20:2(11Z,14Z)/15:0/0:0) + Phosphate; enzyme: Phosphatidate phosphatase
5. DG(20:2(11Z,14Z)/15:0/0:0) + Eicosatetraenoyl-CoA => TG(20:2(11Z,14Z)/15:0/20:4(8Z,11Z,14Z,17Z)) + Coenzyme A; enzyme: Diacylglycerol O-acyltransferase

Proteins
Glycerol-3-phosphate dehydrogenase [NAD(+)], cytoplasmic (Gpd1, P13707); Glycerol-3-phosphate dehydrogenase [NAD(+)], cytoplasmic (Gpd1, Q5DTS5); Glycerol-3-phosphate acyltransferase; 1-acyl-sn-glycerol-3-phosphate acyltransferase

Genes in the diagram
Gpam, Agpat1, Lpin1, Dgat1

Metabolites
Coenzyme A; DG(20:2(11Z,14Z)/15:0/0:0); Dihydroxyacetone phosphate; Eicosadienoyl-CoA; Eicosatetraenoyl-CoA; Glycerol 3-phosphate; Hydrogen Ion; LysoPA(20:2(11Z,14Z)/0:0); NAD; NADH; PA(20:2(11Z,14Z)/15:0); Pentadecanoyl-CoA; Phosphate; TG(20:2(11Z,14Z)/15:0/20:4(8Z,11Z,14Z,17Z)); Water

Description
A triglyceride (TG, triacylglycerol, TAG, or triacylglyceride) is an ester derived from glycerol and three fatty acids. Triglycerides are the main constituents of body fat in humans and other animals, as well as vegetable fat. They are also present in the blood to enable the bidirectional transference of adipose fat and blood glucose from the liver, and are a major component of human skin oils. (Wikipedia) De novo biosynthesis of triglycerides is also known as the phosphatidic acid pathway, and it is mainly associated with the liver and adipose tissue. All membrane-localized enzymes are coloured dark green in the image. First, dihydroxyacetone phosphate (or glycerone phosphate) from glycolysis is used by the cytosolic enzyme glycerol-3-phosphate dehydrogenase [NAD(+)] to synthesize sn-glycerol 3-phosphate. Second, the mitochondrial outer membrane enzyme glycerol-3-phosphate acyltransferase esterifies an acyl-group to the sn-1 position of sn-glycerol 3-phosphate to form 1-acyl-sn-glycerol 3-phosphate (lysophosphatidic acid or LPA). The next three steps are localized to the endoplasmic reticulum membrane. The enzyme 1-acyl-sn-glycerol-3-phosphate acyltransferase converts LPA into phosphatidic acid (1,2-diacyl-sn-glycerol 3-phosphate) by esterifying an acyl-group to the sn-2 position of the glycerol backbone. Next, magnesium-dependent phosphatidate phosphatase catalyzes the conversion of phosphatidic acid into diacylglycerol. Last, the enzyme diacylglycerol O-acyltransferase synthesizes triacylglycerol from diacylglycerol and a fatty acyl-CoA.

Pathway: De Novo Triacylglycerol Biosynthesis TG(20:2(11Z,14Z)/15:0/20:4(8Z,11Z,14Z,17Z)) (PW142688)